seed:Histidine Biosynthesis in Pseudomonas putida KT2440
Subsystem of Pseudomonas putida KT2440 merged with RP_model_1_4 (brsynth/rptools), a genome-scale metabolic model of Pseudomonas putida KT2440. It holds 8 reactions and 9 genes.

1. R11895B3D, EC 2.4.2.17
   diphosphate + 1-(5-phospho-beta-D-ribosyl)-ATP <=> ATP + 5-phospho-alpha-D-ribose 1-diphosphate  (cytoplasm)
   Genes: HIS1_PSEPK
   Rhea 18473, 18474; KEGG R01071; MetaNetX MNXR96132

2. R555233E0, EC 3.6.1.31
   1-(5-phospho-beta-D-ribosyl)-ATP + H2O => H(+) + diphosphate + 1-(5-phospho-beta-D-ribosyl)-5'-AMP  (cytoplasm)
   Genes: HIS2_PSEPK
   Rhea 22828, 22829; KEGG R04035; MetaNetX MNXR103155

3. R2A242E9B, EC 3.5.4.19
   1-(5-phospho-beta-D-ribosyl)-5'-AMP + H2O => 1-(5-phospho-beta-D-ribosyl)-5-[(5-phospho-beta-D-ribosylamino)methylideneamino]imidazole-4-carboxamide  (cytoplasm)
   Genes: HIS3_PSEPK
   Rhea 20049, 20050; KEGG R04037; MetaNetX MNXR103154

4. R23B5E05B, EC 5.3.1.16
   1-(5-phospho-beta-D-ribosyl)-5-[(5-phospho-beta-D-ribosylamino)methylideneamino]imidazole-4-carboxamide => 5-[(5-phospho-1-deoxy-D-ribulos-1-ylimino)methylamino]-1-(5-phospho-beta-D-ribosyl)imidazole-4-carboxamide  (cytoplasm)
   Genes: HIS4_PSEPK
   Rhea 15469, 15470; KEGG R04640; MetaNetX MNXR103169

5. R5B92E7BD, EC 2.4.2.-, 4.1.3.-
   5-[(5-phospho-1-deoxy-D-ribulos-1-ylimino)methylamino]-1-(5-phospho-beta-D-ribosyl)imidazole-4-carboxamide + L-glutamine => H(+) + D-erythro-1-(imidazol-4-yl)glycerol 3-phosphate + 5-amino-1-(5-phospho-D-ribosyl)imidazole-4-carboxamide + L-glutamate  (cytoplasm)
   Genes: HIS5_PSEPK and HIS6_PSEPK
   Rhea 24793, 24794; KEGG R04558; MetaNetX MNXR100811

6. R95E42B97, EC 4.2.1.19
   D-erythro-1-(imidazol-4-yl)glycerol 3-phosphate => 3-(imidazol-4-yl)-2-oxopropyl phosphate + H2O  (cytoplasm)
   Genes: HIS7_PSEPK
   Rhea 11040, 11041; KEGG R03457; MetaNetX MNXR100813

7. RD462190A, EC 2.6.1.9
   3-(imidazol-4-yl)-2-oxopropyl phosphate + L-glutamate <=> L-histidinol phosphate + 2-oxoglutarate  (cytoplasm)
   Genes: HIS8_PSEPK
   Rhea 23744, 23745; KEGG R03243; MetaNetX MNXR95852

8. RF3AF94EC, EC 3.1.3.15
   L-histidinol phosphate + H2O => L-histidinol + phosphate  (cytoplasm)
   Genes: GMHBB_PSEPK
   Rhea 14465, 14466; KEGG R03013; MetaNetX MNXR100642

Genes: HIS1_PSEPK, HIS4_PSEPK, HIS3_PSEPK, HIS2_PSEPK, HIS5_PSEPK, HIS6_PSEPK, HIS7_PSEPK, HIS8_PSEPK, GMHBB_PSEPK